Monoterpenoid biosynthesis in Helicobacter pylori XZ274
Subsystem of 1127122.3 (emmamglass/PATHGENN), a genome-scale metabolic model of Helicobacter pylori XZ274. It holds 3 reactions and 1 gene.
The model file names no subsystems; reactions are grouped by the subsystem or pathway that their identifiers have in BiGG, VMH, KEGG or MetaCyc, so a group may be only a fragment of its pathway.

1. (-)-Limonene,NADPH:oxygen oxidoreductase (6-hydroxylating), EC 1.14.13.48
   Limonene + NADPH + O2 + H+ → (-)-trans-Carveol + H2O + NADP  (cytosol)
   Genes: ag:AAC25032

2. Carveol Dehydrogenase, EC 1.1.1.243
   NADP + (-)-trans-Carveol ⇌ Carvol + NADPH + H+  (cytosol)
   Genes: ag:AAC25032

3. (-)-Limonene,NADPH:oxygen oxidoreductase (7-hydroxylating), EC 1.14.13.49
   NADPH + O2 + H+ + Limonene → Perillyl alcohol + H2O + NADP  (cytosol)
   Genes: ag:AAC25032